# Cardiolipin Biosynthesis CL(i-15:0/i-18:0/19:0/i-19:0) (SMP0465005)

Organism: Homo sapiens
Category: Metabolite Pathway / Metabolic

## Description
Cardiolipin (CL) is an important component of the inner mitochondrial membrane where it constitutes about 20% of the total lipid composition. It is essential for the optimal function of numerous enzymes that are involved in mitochondrial energy metabolism (Wikipedia). Cardiolipin biosynthesis occurs mainly in the mitochondria, but there also exists an alternative synthesis route for CDP-diacylglycerol that takes place in the endoplasmic reticulum. This second route may supplement this pathway. All membrane-localized enzymes are coloured dark green in the image. First, dihydroxyacetone phosphate (or glycerone phosphate) from glycolysis is used by the cytosolic enzyme glycerol-3-phosphate dehydrogenase [NAD(+)] to synthesize sn-glycerol 3-phosphate. Second, the mitochondrial outer membrane enzyme glycerol-3-phosphate acyltransferase esterifies an acyl-group to the sn-1 position of sn-glycerol 3-phosphate to form 1-acyl-sn-glycerol 3-phosphate (lysophosphatidic acid or LPA). Third, the enzyme 1-acyl-sn-glycerol-3-phosphate acyltransferase converts LPA into phosphatidic acid (PA or 1,2-diacyl-sn-glycerol 3-phosphate) by esterifying an acyl-group to the sn-2 position of the glycerol backbone. PA is then transferred to the inner mitochondrial membrane to continue cardiolipin synthesis. Fourth, magnesium-dependent phosphatidate cytidylyltransferase catalyzes the conversion of PA into CDP-diacylglycerol. Fifth, CDP-diacylglycerol--glycerol-3-phosphate 3-phosphatidyltransferase synthesizes phosphatidylglycerophosphate (PGP). Sixth, phosphatidylglycerophosphatase and protein-tyrosine phosphatase dephosphorylates PGP to form phosphatidylglycerol (PG). Last, cardiolipin synthase catalyzes the synthesis of cardiolipin by transferring a phosphatidyl group from a second CDP-diacylglycerol to PG. It requires a divalent metal cation cofactor.

## References
PMID 16678169, PMID 21173190, PMID 22409430, PMID 16460752, PMID 24549054, PMID 7772607, PMID 14702039, PMID 17974005